# De Novo Triacylglycerol Biosynthesis TG(18:3(9Z,12Z,15Z)/22:1(13Z)/22:2(13Z,16Z)) (SMP0067228, PW068238)

Organism: Mus musculus
Category: Metabolic

## Summary
A triglyceride (TG, triacylglycerol, TAG, or triacylglyceride) is an ester derived from glycerol and three fatty acids. Triglycerides are the main constituents of body fat in humans and other animals, as well as vegetable fat. They are also present in the blood to enable the bidirectional transference of adipose fat and blood glucose from the liver, and are a major component of human skin oils (Wikipedia). De novo biosynthesis of triglycerides is also known as the phosphatidic acid pathway, and it is mainly associated with the liver and adipose tissue. All membrane-localized enzymes are coloured dark green in the image. First, dihydroxyacetone phosphate (or glycerone phosphate) from glycolysis is used by the cytosolic enzyme glycerol-3-phosphate dehydrogenase [NAD(+)] to synthesize sn-glycerol 3-phosphate. Second, the mitochondrial outer membrane enzyme glycerol-3-phosphate acyltransferase esterifies an acyl-group to the sn-1 position of sn-glycerol 3-phosphate to form 1-acyl-sn-glycerol 3-phosphate (lysophosphatidic acid or LPA). The next three steps are localized to the endoplasmic reticulum membrane. The enzyme 1-acyl-sn-glycerol-3-phosphate acyltransferase converts LPA into phosphatidic acid (1,2-diacyl-sn-glycerol 3-phosphate) by esterifying an acyl-group to the sn-2 position of the glycerol backbone. Next, magnesium-dependent phosphatidate phosphatase catalyzes the conversion of phosphatidic acid into diacylglycerol. Last, the enzyme diacylglycerol O-acyltransferase synthesizes triacylglycerol from diacylglycerol and a fatty acyl-CoA.

## Proteins
Diacylglycerol O-acyltransferase 1 (Dgat1, Q9Z2A7); Glycerol-3-phosphate acyltransferase 1, mitochondrial (Gpam, Q61586); Phosphatidate phosphatase LPIN1 (Lpin1, Q91ZP3); 1-acyl-sn-glycerol-3-phosphate acyltransferase beta (Agpat2, Q8K3K7); Glycerol-3-phosphate dehydrogenase [NAD(+)], cytoplasmic (Gpd1, P13707)

## Metabolites
Coenzyme A; DG(18:3(9Z,12Z,15Z)/22:1(13Z)/0:0); Dihydroxyacetone phosphate; Docosadienoyl-CoA; Erucoyl-CoA; Glycerol 3-phosphate; Hydrogen Ion; LPA(18:3(9Z,12Z,15Z)/0:0); NAD; NADH; PA(18:3(9Z,12Z,15Z)/22:1(13Z)); Phosphate; TG(18:3(9Z,12Z,15Z)/22:1(13Z)/22:2(13Z,16Z)); Water; alpha-Linolenoyl-CoA

## Reactions
1. NADH + Dihydroxyacetone phosphate + Hydrogen Ion => NAD + Glycerol 3-phosphate; enzyme: Glycerol-3-phosphate dehydrogenase [NAD(+)], cytoplasmic (Gpd1)
2. alpha-Linolenoyl-CoA + Glycerol 3-phosphate => Coenzyme A + LPA(18:3(9Z,12Z,15Z)/0:0); enzyme: Glycerol-3-phosphate acyltransferase 1, mitochondrial (Gpam)
3. Transport: LPA(18:3(9Z,12Z,15Z)/0:0) [Mitochondrial Outer Membrane] => LPA(18:3(9Z,12Z,15Z)/0:0) [Endoplasmic Reticulum Membrane]
4. LPA(18:3(9Z,12Z,15Z)/0:0) + Erucoyl-CoA => Coenzyme A + PA(18:3(9Z,12Z,15Z)/22:1(13Z)); enzyme: 1-acyl-sn-glycerol-3-phosphate acyltransferase beta (Agpat2)
5. Water + PA(18:3(9Z,12Z,15Z)/22:1(13Z)) => DG(18:3(9Z,12Z,15Z)/22:1(13Z)/0:0) + Phosphate; enzyme: Phosphatidate phosphatase LPIN1 (Lpin1)
6. DG(18:3(9Z,12Z,15Z)/22:1(13Z)/0:0) + Docosadienoyl-CoA => Coenzyme A + TG(18:3(9Z,12Z,15Z)/22:1(13Z)/22:2(13Z,16Z)); enzyme: Diacylglycerol O-acyltransferase 1 (Dgat1)

## Linked pathways
Glycolysis via Dihydroxyacetone phosphate